Phosphatidylcholine Biosynthesis PC(20:1(11Z)/18:0) (SMP0150212, PW151881)

Organism: Bos taurus
Category: Metabolite Pathway / Metabolic
Propagated by homology from SMP0014597

Description:
Phosphatidylcholines (PC) are a class of phospholipids that incorporate a phosphocholine headgroup into a diacylglycerol backbone. They are the most abundant phospholipid in eukaryotic cell membranes and has both structural and signalling roles. In eukaryotes, there exist two phosphatidylcholine biosynthesis pathways: the Kennedy pathway and the methylation pathway. The Kennedy pathway begins with the direct phosphorylation of free choline into phosphocholine followed by conversion into CDP-choline and subsequently phosphatidylcholine. It is the major synthesis route in animals. The methylation pathway involves the 3 successive methylations of phosphatidylethanolamine to form phosphatidylcholine. The first reaction of the Kennedy pathway involves the cytosol-localized enzyme choline/ethanolamine kinase catalyzing the conversion of choline into phosphocholine. Second, choline-phosphate cytidylyltransferase, localized to the endoplasmic reticulum membrane, catalyzes the conversion of phosphocholine to CDP-choline. Last, choline/ethanolaminephosphotransferase catalyzes phosphatidylcholine biosynthesis from CDP-choline. It requires either magnesium or manganese ions as cofactors. A parallel Kennedy pathway forms phosphatidylethanolamine from ethanolamine - the only difference being a different enzyme, ethanolamine-phosphate cytidylyltransferase, catalyzing the second step. Phosphatidylethanolamine is also synthesized from phosphatidylserine in the mitochondrial membrane by phosphatidylserine decarboxylase. Phosphatidylethanolamine funnels into the methylation pathway in which phosphatidylethanolamine N-methyltransferase (PEMT) then catalyzes three sequential N-methylation steps to convert phosphatidylethanolamine to phosphatidylcholine. PEMT uses S-adenosyl-L-methionine as a methyl donor.

Proteins:
Ethanolamine-phosphate cytidylyltransferase (PCYT2, Q5EA75); Phosphatidylethanolamine N-methyltransferase (PEMT, Q7YRH6); Choline-phosphate cytidylyltransferase; Choline/ethanolamine kinase; Choline/EthanolaminePhosphoTransferase

Genes in the diagram:
CHKA, CHPT1

Metabolites:
Adenosine diphosphate; Adenosine triphosphate; Carbon dioxide; CDP-Choline; CDP-ethanolamine; Choline; Cytidine monophosphate; Cytidine triphosphate; DG(20:1(11Z)/18:0/0:0); Ethanolamine; Hydrogen Ion; O-Phosphoethanolamine; PC(20:1(11Z)/18:0); PE(20:1(11Z)/18:0); PE-NMe(20:1(11Z)/18:0); PE-NMe2(20:1(11Z)/18:0); Phosphorylcholine; PS(20:1(11Z)/18:0); Pyrophosphate; S-Adenosylhomocysteine; S-Adenosylmethionine

Reactions among these elements:
1. Ethanolamine + Adenosine triphosphate => O-Phosphoethanolamine + Adenosine diphosphate + Hydrogen Ion; catalysed by Choline/ethanolamine kinase
2. Cytidine triphosphate + O-Phosphoethanolamine => Pyrophosphate + CDP-ethanolamine; catalysed by Ethanolamine-phosphate cytidylyltransferase (PCYT2)
3. CDP-ethanolamine + DG(20:1(11Z)/18:0/0:0) => Cytidine monophosphate + PE(20:1(11Z)/18:0); catalysed by Choline/ethanolaminephosphotransferase
4. S-Adenosylmethionine + PE(20:1(11Z)/18:0) => S-Adenosylhomocysteine + PE-NMe(20:1(11Z)/18:0); catalysed by Phosphatidylethanolamine N-methyltransferase
5. PE-NMe(20:1(11Z)/18:0) + S-Adenosylmethionine => PE-NMe2(20:1(11Z)/18:0) + S-Adenosylhomocysteine; catalysed by Phosphatidylethanolamine N-methyltransferase
6. S-Adenosylmethionine + PE-NMe2(20:1(11Z)/18:0) => S-Adenosylhomocysteine + PC(20:1(11Z)/18:0); catalysed by Phosphatidylethanolamine N-methyltransferase
7. Choline + Adenosine triphosphate => Phosphorylcholine + Adenosine diphosphate; catalysed by Choline/ethanolamine kinase
8. Phosphorylcholine + Cytidine triphosphate + Hydrogen Ion => CDP-Choline + Pyrophosphate; catalysed by Choline-phosphate cytidylyltransferase (PCYT2)
9. CDP-Choline + DG(20:1(11Z)/18:0/0:0) => Cytidine monophosphate + Hydrogen Ion + PC(20:1(11Z)/18:0); catalysed by Choline/ethanolaminephosphotransferase
10. Phosphorylcholine => CDP-Choline; catalysed by Choline-phosphate cytidylyltransferase A (PCYT2)
11. PS(20:1(11Z)/18:0) => PE(20:1(11Z)/18:0) + Carbon dioxide; catalysed by Phosphatidylserine decarboxylase

References:
PMID 16305752, PMID 19393038, PMID 6859873